Transport, periplasmatic in Escherichia coli PA22 (part 3 of 5)
Subsystem of AGORA2 Escherichia coli PA22, a genome-scale metabolic model of Escherichia coli PA22, version 2.01. It holds 1129 reactions.

444. Glucuronate transport in via proton symport Dihydroxyvoriconazole Glucuronide, periplasmatic
   Dihydroxyvoriconazole Glucuronide [periplasm] + H+ [periplasm] -> Dihydroxyvoriconazole Glucuronide [cytosol] + H+ [cytosol]

445. beta-glucuronidase reaction product export Dihydroxyvoriconazole, periplasmatic
   Dihydroxyvoriconazole [cytosol] -> Dihydroxyvoriconazole [periplasm]

446. Dihydroxyvoriconazole diffusion extracellular to periplasm
   Dihydroxyvoriconazole [extracellular space] <-> Dihydroxyvoriconazole [periplasm]

447. 2-deoxy-D-ribose diffusion extracellular to periplasm
   2-deoxy-D-ribose [extracellular space] <-> 2-deoxy-D-ribose [periplasm]

448. Deoxyribose transport via ABC system, periplasmatic
   ATP [cytosol] + 2-deoxy-D-ribose [periplasm] + H2O [cytosol] -> ADP [cytosol] + 2-deoxy-D-ribose [cytosol] + H+ [cytosol] + phosphate [cytosol]

449. Deoxyuridine diffusion extracellular to periplasm
   Deoxyuridine [extracellular space] <-> Deoxyuridine [periplasm]

450. deoxyuridine transport in via proton symport, periplasmatic
   Deoxyuridine [periplasm] + H+ [periplasm] -> Deoxyuridine [cytosol] + H+ [cytosol]

451. Dextrorphan O-Glucuronide diffusion extracellular to periplasm
   Dextrorphan O-Glucuronide [extracellular space] <-> Dextrorphan O-Glucuronide [periplasm]

452. Glucuronate transport in via proton symport Dextrorphan O-Glucuronide, periplasmatic
   Dextrorphan O-Glucuronide [periplasm] + H+ [periplasm] -> Dextrorphan O-Glucuronide [cytosol] + H+ [cytosol]

453. beta-glucuronidase reaction product export Dextrorphan, periplasmatic
   Dextrorphan [cytosol] -> Dextrorphan [periplasm]

454. Dextrorphan diffusion extracellular to periplasm
   Dextrorphan [extracellular space] <-> Dextrorphan [periplasm]

455. Efavirenz Glucuronide diffusion extracellular to periplasm
   Efavirenz Glucuronide [extracellular space] <-> Efavirenz Glucuronide [periplasm]

456. Glucuronate transport in via proton symport Efavirenz Glucuronide, periplasmatic
   Efavirenz Glucuronide [periplasm] + H+ [periplasm] -> Efavirenz Glucuronide [cytosol] + H+ [cytosol]

457. beta-glucuronidase reaction product export Efavirenz, periplasmatic
   Efavirenz [cytosol] -> Efavirenz [periplasm]

458. Efavirenz diffusion extracellular to periplasm
   Efavirenz [extracellular space] <-> Efavirenz [periplasm]

459. Eltrombopag Glucuronide (M2) diffusion extracellular to periplasm
   Eltrombopag Glucuronide (M2) [extracellular space] <-> Eltrombopag Glucuronide (M2) [periplasm]

460. Glucuronate transport in via proton symport Eltrombopag Glucuronide (M2), periplasmatic
   Eltrombopag Glucuronide (M2) [periplasm] + H+ [periplasm] -> Eltrombopag Glucuronide (M2) [cytosol] + H+ [cytosol]

461. Eltrombopag M3 (Glucuronide Conjugate) diffusion extracellular to periplasm
   Eltrombopag M3 (Glucuronide Conjugate) [extracellular space] <-> Eltrombopag M3 (Glucuronide Conjugate) [periplasm]

462. Glucuronate transport in via proton symport Eltrombopag M3 (Glucuronide Conjugate), periplasmatic
   Eltrombopag M3 (Glucuronide Conjugate) [periplasm] + H+ [periplasm] -> Eltrombopag M3 (Glucuronide Conjugate) [cytosol] + H+ [cytosol]

463. Eltrombopag M4 (Glucuronide Conjugate) diffusion extracellular to periplasm
   Eltrombopag M4 (Glucuronide Conjugate) [extracellular space] <-> Eltrombopag M4 (Glucuronide Conjugate) [periplasm]

464. Glucuronate transport in via proton symport Eltrombopag M4 (Glucuronide Conjugate), periplasmatic
   Eltrombopag M4 (Glucuronide Conjugate) [periplasm] + H+ [periplasm] -> Eltrombopag M4 (Glucuronide Conjugate) [cytosol] + H+ [cytosol]

465. beta-glucuronidase reaction product export Eltrombopag, periplasmatic
   Eltrombopag [cytosol] -> Eltrombopag [periplasm]

466. Eltrombopag diffusion extracellular to periplasm
   Eltrombopag [extracellular space] <-> Eltrombopag [periplasm]

467. 17beta-estradiol 3-glucosiduronic acid diffusion extracellular to periplasm
   17beta-estradiol 3-glucosiduronic acid [extracellular space] <-> 17beta-estradiol 3-glucosiduronic acid [periplasm]

468. Glucuronate transport in via proton symport estradiol-17-glucuronide, periplasmatic
   17beta-estradiol 3-glucosiduronic acid [periplasm] + H+ [periplasm] -> 17beta-estradiol 3-glucosiduronic acid [cytosol] + H+ [cytosol]

469. beta-glucuronidase reaction product export estradiol, periplasmatic
   Estradiol c [cytosol] -> Estradiol c [periplasm]

470. estradiol diffusion extracellular to periplasm
   Estradiol c [extracellular space] <-> Estradiol c [periplasm]

471. 16-Glucuronide-estriol diffusion extracellular to periplasm
   16-Glucuronide-estriol [extracellular space] <-> 16-Glucuronide-estriol [periplasm]

472. Glucuronate transport in via proton symport estriol-16-glucuronide, periplasmatic
   16-Glucuronide-estriol [periplasm] + H+ [periplasm] -> 16-Glucuronide-estriol [cytosol] + H+ [cytosol]

473. beta-glucuronidase reaction product export estriol, periplasmatic
   Estriol c [cytosol] -> Estriol c [periplasm]

474. estriol diffusion extracellular to periplasm
   Estriol c [extracellular space] <-> Estriol c [periplasm]

475. estrone 3-glucosiduronic acid diffusion extracellular to periplasm
   estrone 3-glucosiduronic acid [extracellular space] <-> estrone 3-glucosiduronic acid [periplasm]

476. Glucuronate transport in via proton symport Estrone-3-glucuronide, periplasmatic
   estrone 3-glucosiduronic acid [periplasm] + H+ [periplasm] -> estrone 3-glucosiduronic acid [cytosol] + H+ [cytosol]

477. estrone diffusion extracellular to periplasm
   Estrone cytosol [extracellular space] <-> Estrone cytosol [periplasm]

478. beta-glucuronidase reaction product export estrone, periplasmatic
   Estrone cytosol [cytosol] -> Estrone cytosol [periplasm]

479. etha[c] diffusion extracellular to periplasm
   Ethanolamine [extracellular space] <-> Ethanolamine [periplasm]

480. Ethanolamine transport in via proton symport, periplasmatic
   Ethanolamine [periplasm] + H+ [periplasm] -> Ethanolamine [cytosol] + H+ [cytosol]

481. ethanesulfonate diffusion extracellular to periplasm
   ethanesulfonate [extracellular space] <-> ethanesulfonate [periplasm]

482. ethanesulfonate transport via ABC system, periplasmatic
   ATP [cytosol] + ethanesulfonate [periplasm] + H2O [cytosol] -> ADP [cytosol] + ethanesulfonate [cytosol] + H+ [cytosol] + phosphate [cytosol]

483. ethanol diffusion extracellular to periplasm
   Ethanol [extracellular space] <-> Ethanol [periplasm]

484. ethanol reversible transport via proton symport, periplasmatic
   Ethanol [periplasm] + H+ [periplasm] <-> Ethanol [cytosol] + H+ [cytosol]

485. Ezetimibe Glucuronide diffusion extracellular to periplasm
   Ezetimibe Glucuronide [extracellular space] <-> Ezetimibe Glucuronide [periplasm]

486. Glucuronate transport in via proton symport Ezetimibe Glucuronide, periplasmatic
   Ezetimibe Glucuronide [periplasm] + H+ [periplasm] -> Ezetimibe Glucuronide [cytosol] + H+ [cytosol]

487. beta-glucuronidase reaction product export Ezetimibe, periplasmatic
   Ezetimibe [cytosol] -> Ezetimibe [periplasm]

488. Ezetimibe diffusion extracellular to periplasm
   Ezetimibe [extracellular space] <-> Ezetimibe [periplasm]

489. formaldehyde diffusion extracellular to periplasm
   formaldehyde [extracellular space] <-> formaldehyde [periplasm]

490. Free Diffusion, periplasmatic
   formaldehyde [periplasm] <-> formaldehyde [cytosol]

491. 5-Fluorocytosine diffusion extracellular to periplasm
   5-Fluorocytosine [extracellular space] <-> 5-Fluorocytosine [periplasm]

492. 5-fluorocytosine transport via Faciliated Diffusion, periplasmatic
   5-Fluorocytosine [periplasm] <-> 5-Fluorocytosine [cytosol]

493. Fe2+ diffusion extracellular to periplasm
   Fe2+ [extracellular space] <-> Fe2+ [periplasm]

494. iron (II) transport via ABC system, periplasmatic
   ATP [cytosol] + Fe2+ [periplasm] + H2O [cytosol] -> ADP [cytosol] + Fe2+ [cytosol] + H+ [cytosol] + phosphate [cytosol]

495. Fe3+ diffusion extracellular to periplasm
   Fe3+ [extracellular space] <-> Fe3+ [periplasm]

496. iron (III) transport via ABC system, periplasmatic, EC 3.6.3.30
   ATP [cytosol] + Fe3+ [periplasm] + H2O [cytosol] -> ADP [cytosol] + Fe3+ [cytosol] + H+ [cytosol] + phosphate [cytosol]

497. iron III transport, periplasmatic
   Fe3+ [periplasm] -> Fe3+ [cytosol]

498. Ferrichrome diffusion extracellular to periplasm
   Ferrichrome [extracellular space] <-> Ferrichrome [periplasm]

499. Ferrichrome transport via ABC module, periplasmatic, EC 3.6.3.34
   ATP [cytosol] + Ferrichrome [periplasm] + H2O [cytosol] -> ADP [cytosol] + Ferrichrome [cytosol] + H+ [cytosol] + phosphate [cytosol]

500. Folate secretion, periplasmatic
   Folate [cytosol] -> Folate [periplasm]

501. Folate diffusion extracellular to periplasm
   Folate [extracellular space] <-> Folate [periplasm]

502. Formate diffusion extracellular to periplasm
   Formate [extracellular space] <-> Formate [periplasm]

503. formate transport in via proton symport, periplasmatic
   Formate [periplasm] + H+ [periplasm] <-> Formate [cytosol] + H+ [cytosol]

504. D-Fructuronate diffusion extracellular to periplasm
   D-Fructuronate [extracellular space] <-> D-Fructuronate [periplasm]

505. D-fructuronate transport via proton symport, reversible, periplasmatic
   D-Fructuronate [periplasm] + H+ [periplasm] <-> D-Fructuronate [cytosol] + H+ [cytosol]

506. D-Fructose diffusion extracellular to periplasm
   D-Fructose [extracellular space] <-> D-Fructose [periplasm]

507. D-fructose transport via PEP:Pyr PTS, periplasmatic
   D-Fructose [periplasm] + Phosphoenolpyruvate [cytosol] -> D-Fructose 1-phosphate [cytosol] + Pyruvate [cytosol]

508. L-Fucose 1-phosphate diffusion extracellular to periplasm
   L-Fucose 1-phosphate [extracellular space] <-> L-Fucose 1-phosphate [periplasm]

509. Fucose 1-phosphate transport via phosphate antiport, periplasmatic
   L-Fucose 1-phosphate [periplasm] + 2 phosphate [cytosol] <-> L-Fucose 1-phosphate [cytosol] + 2 phosphate [periplasm]

510. Fumarate diffusion extracellular to periplasm
   Fumarate [extracellular space] <-> Fumarate [periplasm]

511. Fumarate transport via proton symport (2 H), periplasmatic
   Fumarate [periplasm] + 2 H+ [periplasm] -> Fumarate [cytosol] + 2 H+ [cytosol]

512. Fumarate transport via diffusion, periplasmatic
   Fumarate [cytosol] <-> Fumarate [periplasm]

513. fumarate irreversible transport via symport, periplasmatic
   Fumarate [periplasm] + H+ [periplasm] -> Fumarate [cytosol] + H+ [cytosol]

514. fluvstatin-glucuronide diffusion extracellular to periplasm
   fluvstatin-glucuronide [extracellular space] <-> fluvstatin-glucuronide [periplasm]

515. Glucuronate transport in via proton symport fluvstatin-glucuronide, periplasmatic
   fluvstatin-glucuronide [periplasm] + H+ [periplasm] -> fluvstatin-glucuronide [cytosol] + H+ [cytosol]

516. des-isopropyl-dihydro-fluvastatin-tetranor-glucuronide diffusion extracellular to periplasm
   des-isopropyl-dihydro-fluvastatin-tetranor-glucuronide [extracellular space] <-> des-isopropyl-dihydro-fluvastatin-tetranor-glucuronide [periplasm]

517. Glucuronate transport in via proton symport des-isopropyl-dihydro-fluvastatin-tetranor-glucuronide, periplasmatic
   des-isopropyl-dihydro-fluvastatin-tetranor-glucuronide [periplasm] + H+ [periplasm] -> des-isopropyl-dihydro-fluvastatin-tetranor-glucuronide [cytosol] + H+ [cytosol]

518. beta-glucuronidase reaction product export des-isopropyl-dihydro-fluvastatin-tetranor, periplasmatic
   des-isopropyl-dihydro-fluvastatin-tetranor [cytosol] -> des-isopropyl-dihydro-fluvastatin-tetranor [periplasm]

519. des-isopropyl-dihydro-fluvastatin-tetranor diffusion extracellular to periplasm
   des-isopropyl-dihydro-fluvastatin-tetranor [extracellular space] <-> des-isopropyl-dihydro-fluvastatin-tetranor [periplasm]

520. beta-glucuronidase reaction product export fluvastatin, periplasmatic
   fluvastatin [cytosol] -> fluvastatin [periplasm]

521. fluvastatin diffusion extracellular to periplasm
   fluvastatin [extracellular space] <-> fluvastatin [periplasm]

522. D-Glucose 6-phosphate diffusion extracellular to periplasm
   D-Glucose 6-phosphate [extracellular space] <-> D-Glucose 6-phosphate [periplasm]

523. Glucose-6-phosphate transport via phosphate antiport, periplasmatic
   D-Glucose 6-phosphate [periplasm] + 2 phosphate [cytosol] -> D-Glucose 6-phosphate [cytosol] + 2 phosphate [periplasm]

524. D-Galactonate diffusion extracellular to periplasm
   D-Galactonate [extracellular space] <-> D-Galactonate [periplasm]

525. D-galactonate transport via proton symport, reversible, periplasmatic
   D-Galactonate [periplasm] + H+ [periplasm] <-> D-Galactonate [cytosol] + H+ [cytosol]

526. D-Galactarate diffusion extracellular to periplasm
   D-Galactarate [extracellular space] <-> D-Galactarate [periplasm]

527. galactarate transport in via proton symport, periplasmatic
   D-Galactarate [periplasm] + H+ [periplasm] <-> D-Galactarate [cytosol] + H+ [cytosol]

528. galactitol diffusion extracellular to periplasm
   galactitol [extracellular space] <-> galactitol [periplasm]

529. Galactitol transport via PEP:Pyr PTS, periplasmatic
   galactitol [periplasm] + Phosphoenolpyruvate [cytosol] -> Galactitol 1-phosphate [cytosol] + Pyruvate [cytosol]

530. galacturonate transport in via proton symport, periplasmatic
   D-Galacturonate [cytosol] + H+ [cytosol] <-> D-Galacturonate [periplasm] + H+ [periplasm]

531. D-Galacturonate diffusion extracellular to periplasm
   D-Galacturonate [extracellular space] <-> D-Galacturonate [periplasm]

532. D-Galactose diffusion extracellular to periplasm
   D-Galactose [extracellular space] <-> D-Galactose [periplasm]

533. D-galactose transport via ABC system, periplasmatic, EC 3.6.3.17
   ATP [cytosol] + D-Galactose [periplasm] + H2O [cytosol] -> ADP [cytosol] + D-Galactose [cytosol] + H+ [cytosol] + phosphate [cytosol]

534. Galactose Transport (Uniport), periplasmatic
   D-Galactose [periplasm] <-> D-Galactose [cytosol]

535. D-Galactose Transport via Proton Symport, periplasmatic
   D-Galactose [periplasm] + 2 H+ [periplasm] -> D-Galactose [cytosol] + 2 H+ [cytosol]

536. D-Glucosamine diffusion extracellular to periplasm
   D-Glucosamine [extracellular space] <-> D-Glucosamine [periplasm]

537. D-glucosamine transport via PEP:Pyr PTS, periplasmatic
   D-Glucosamine [periplasm] + Phosphoenolpyruvate [cytosol] -> D-Glucosamine 6-phosphate [cytosol] + Pyruvate [cytosol]

538. gamma-butyrobetaine transport, periplasmatic
   gamma-butyrobetaine [cytosol] -> gamma-butyrobetaine [periplasm]

539. glucuronide-conjugate of 3-methoxy-acetaminophen diffusion extracellular to periplasm
   glucuronide-conjugate of 3-methoxy-acetaminophen [extracellular space] <-> glucuronide-conjugate of 3-methoxy-acetaminophen [periplasm]

540. Glucuronate transport in via proton symport glucuronide-conjugate of 3-methoxy-acetaminophen, periplasmatic
   glucuronide-conjugate of 3-methoxy-acetaminophen [periplasm] + H+ [periplasm] -> glucuronide-conjugate of 3-methoxy-acetaminophen [cytosol] + H+ [cytosol]

541. D-gluconate diffusion extracellular to periplasm
   D-gluconate [extracellular space] <-> D-gluconate [periplasm]

542. D-gluconate transport via proton symport, reversible, periplasmatic
   D-gluconate [periplasm] + H+ [periplasm] <-> D-gluconate [cytosol] + H+ [cytosol]

543. D-glucarate(2-) diffusion extracellular to periplasm
   D-glucarate(2-) [extracellular space] <-> D-glucarate(2-) [periplasm]

544. glucarate transport in via proton symport, periplasmatic
   D-glucarate(2-) [periplasm] + H+ [periplasm] <-> D-glucarate(2-) [cytosol] + H+ [cytosol]

545. D-glucuronate diffusion extracellular to periplasm
   D-glucuronate [extracellular space] <-> D-glucuronate [periplasm]

546. glucuronate transport in via proton symport, periplasmatic
   D-glucuronate [periplasm] + H+ [periplasm] <-> D-glucuronate [cytosol] + H+ [cytosol]

547. D-glucose diffusion extracellular to periplasm
   D-glucose [extracellular space] <-> D-glucose [periplasm]

548. D-glucose transport via ABC system, periplasmatic, EC 3.6.3.17
   ATP [cytosol] + D-glucose [periplasm] + H2O [cytosol] -> ADP [cytosol] + D-glucose [cytosol] + H+ [cytosol] + phosphate [cytosol]

549. D-glucose transport via PEP:Pyr PTS, periplasmatic
   D-glucose [periplasm] + Phosphoenolpyruvate [cytosol] -> D-Glucose 6-phosphate [cytosol] + Pyruvate [cytosol]

550. L-glutamine diffusion extracellular to periplasm
   L-glutamine [extracellular space] <-> L-glutamine [periplasm]

551. L-glutamine transport via ABC system, periplasmatic, EC 3.6.3.21
   ATP [cytosol] + L-glutamine [periplasm] + H2O [cytosol] -> ADP [cytosol] + L-glutamine [cytosol] + H+ [cytosol] + phosphate [cytosol]

552. L-glutamine reversible transport via proton symport, periplasmatic
   L-glutamine [periplasm] + H+ [periplasm] <-> L-glutamine [cytosol] + H+ [cytosol]

553. Galantamine Glucuronide diffusion extracellular to periplasm
   Galantamine Glucuronide [extracellular space] <-> Galantamine Glucuronide [periplasm]

554. Glucuronate transport in via proton symport Galantamine Glucuronide, periplasmatic
   Galantamine Glucuronide [periplasm] + H+ [periplasm] -> Galantamine Glucuronide [cytosol] + H+ [cytosol]

555. beta-glucuronidase reaction product export Galantamine, periplasmatic
   Galantamine [cytosol] -> Galantamine [periplasm]

556. Galantamine diffusion extracellular to periplasm
   Galantamine [extracellular space] <-> Galantamine [periplasm]

557. L-glutamate diffusion extracellular to periplasm
   L-glutamate [extracellular space] <-> L-glutamate [periplasm]

558. L-glutamate transport via ABC system, periplasmatic, EC 3.6.3.21
   ATP [cytosol] + L-glutamate [periplasm] + H2O [cytosol] -> ADP [cytosol] + L-glutamate [cytosol] + H+ [cytosol] + phosphate [cytosol]

559. L-glutamate transport in via proton symport, periplasmatic
   L-glutamate [periplasm] + H+ [periplasm] -> L-glutamate [cytosol] + H+ [cytosol]

560. Major Facilitator (Mfs) Tcdb:2.A.18.6.3, periplasmatic
   L-glutamate [periplasm] + Sodium [periplasm] -> L-glutamate [cytosol] + Sodium [cytosol]

561. Glycyl-L-asparagine diffusion extracellular to periplasm
   Glycyl-L-asparagine [extracellular space] <-> Glycyl-L-asparagine [periplasm]

562. Glycyl-L-asparagine transport via ABC system, periplasmatic
   ATP [cytosol] + Glycyl-L-asparagine [periplasm] + H2O [cytosol] -> ADP [cytosol] + Glycyl-L-asparagine [cytosol] + H+ [cytosol] + phosphate [cytosol]

563. Glycyl-L-aspartate diffusion extracellular to periplasm
   Glycyl-L-aspartate [extracellular space] <-> Glycyl-L-aspartate [periplasm]

564. Glycyl-L-aspartate transport via ABC system, periplasmatic
   ATP [cytosol] + Glycyl-L-aspartate [periplasm] + H2O [cytosol] -> ADP [cytosol] + Glycyl-L-aspartate [cytosol] + H+ [cytosol] + phosphate [cytosol]

565. glycine betaine diffusion extracellular to periplasm
   glycine betaine [extracellular space] <-> glycine betaine [periplasm]

566. Glycine betaine transport via ABC system, periplasmatic
   ATP [cytosol] + glycine betaine [periplasm] + H2O [cytosol] -> ADP [cytosol] + glycine betaine [cytosol] + H+ [cytosol] + phosphate [cytosol]

567. Glycine betaine transport via proton symport, reversible, periplasmatic
   glycine betaine [periplasm] + H+ [periplasm] <-> glycine betaine [cytosol] + H+ [cytosol]

568. Glycerol 3-phosphate diffusion extracellular to periplasm
   Glycerol 3-phosphate [extracellular space] <-> Glycerol 3-phosphate [periplasm]

569. sn-Glycerol 3-phosphate transport via ABC system, periplasmatic, EC 3.6.3.20
   ATP [cytosol] + Glycerol 3-phosphate [periplasm] + H2O [cytosol] -> ADP [cytosol] + Glycerol 3-phosphate [cytosol] + H+ [cytosol] + phosphate [cytosol]

570. glycerol-3-phosphate transport in via proton symport irreversible, periplasmatic
   Glycerol 3-phosphate [periplasm] + H+ [periplasm] -> Glycerol 3-phosphate [cytosol] + H+ [cytosol]

571. Gly-Cys diffusion extracellular to periplasm
   Gly-Cys [extracellular space] <-> Gly-Cys [periplasm]

572. Gly-Cys ABC transporter, periplasmatic
   ATP [cytosol] + Gly-Cys [periplasm] + H2O [cytosol] -> ADP [cytosol] + Gly-Cys [cytosol] + H+ [cytosol] + phosphate [cytosol]

573. Glycerol diffusion extracellular to periplasm
   Glycerol [extracellular space] <-> Glycerol [periplasm]

574. Glycerol Transport via Channel, periplasmatic
   Glycerol [cytosol] <-> Glycerol [periplasm]

575. Glycyl-L-glutamine diffusion extracellular to periplasm
   Glycyl-L-glutamine [extracellular space] <-> Glycyl-L-glutamine [periplasm]

576. Glycyl-L-glutamine transport via ABC system, periplasmatic
   ATP [cytosol] + Glycyl-L-glutamine [periplasm] + H2O [cytosol] -> ADP [cytosol] + Glycyl-L-glutamine [cytosol] + H+ [cytosol] + phosphate [cytosol]

577. Glycyl-L-glutamate diffusion extracellular to periplasm
   Glycyl-L-glutamate [extracellular space] <-> Glycyl-L-glutamate [periplasm]

578. Glycyl-L-glutamate transport via ABC system, periplasmatic
   ATP [cytosol] + Glycyl-L-glutamate [periplasm] + H2O [cytosol] -> ADP [cytosol] + Glycyl-L-glutamate [cytosol] + H+ [cytosol] + phosphate [cytosol]

579. Glycylleucine diffusion extracellular to periplasm
   Glycylleucine [extracellular space] <-> Glycylleucine [periplasm]

580. Transport of Glycylleucine by the Apical Pept1 Amino Acid Transporters, periplasmatic
   Glycylleucine [periplasm] + H+ [periplasm] -> Glycylleucine [cytosol] + H+ [cytosol]

581. Glycyl-L-methionine diffusion extracellular to periplasm
   Glycyl-L-methionine [extracellular space] <-> Glycyl-L-methionine [periplasm]

582. Glycyl-L-methionine transport via ABC system, periplasmatic
   ATP [cytosol] + Glycyl-L-methionine [periplasm] + H2O [cytosol] -> ADP [cytosol] + Glycyl-L-methionine [cytosol] + H+ [cytosol] + phosphate [cytosol]

583. Glycylphenylalanine diffusion extracellular to periplasm
   Glycylphenylalanine [extracellular space] <-> Glycylphenylalanine [periplasm]

584. Glycyl-L-phenylalanine transport via ABC system, periplasmatic
   ATP [cytosol] + Glycylphenylalanine [periplasm] + H2O [cytosol] -> ADP [cytosol] + Glycylphenylalanine [cytosol] + H+ [cytosol] + phosphate [cytosol]

585. Glycylproline diffusion extracellular to periplasm
   Glycylproline [extracellular space] <-> Glycylproline [periplasm]

586. Glycyl-L-proline transport via ABC system, periplasmatic
   ATP [cytosol] + Glycylproline [periplasm] + H2O [cytosol] -> ADP [cytosol] + Glycylproline [cytosol] + H+ [cytosol] + phosphate [cytosol]

587. Glycyl-L-tyrosine diffusion extracellular to periplasm
   Glycyl-L-tyrosine [extracellular space] <-> Glycyl-L-tyrosine [periplasm]

588. Glycyl-L-tyrosine transport via ABC system, periplasmatic
   ATP [cytosol] + Glycyl-L-tyrosine [periplasm] + H2O [cytosol] -> ADP [cytosol] + Glycyl-L-tyrosine [cytosol] + H+ [cytosol] + phosphate [cytosol]

589. Glycine diffusion extracellular to periplasm
   Glycine [extracellular space] <-> Glycine [periplasm]

590. Glycine Reversible Transport via Proton Symport, periplasmatic
   Glycine [periplasm] + H+ [periplasm] <-> Glycine [cytosol] + H+ [cytosol]

591. Gemfibrozil 1-O-Beta-Glucuronide diffusion extracellular to periplasm
   Gemfibrozil 1-O-Beta-Glucuronide [extracellular space] <-> Gemfibrozil 1-O-Beta-Glucuronide [periplasm]

592. Glucuronate transport in via proton symport Gemfibrozil 1-O-Beta-Glucuronide, periplasmatic
   Gemfibrozil 1-O-Beta-Glucuronide [periplasm] + H+ [periplasm] -> Gemfibrozil 1-O-Beta-Glucuronide [cytosol] + H+ [cytosol]

593. M3 Glucuronide diffusion extracellular to periplasm
   M3 Glucuronide [extracellular space] <-> M3 Glucuronide [periplasm]

594. Glucuronate transport in via proton symport M3 Glucuronide, periplasmatic
   M3 Glucuronide [periplasm] + H+ [periplasm] -> M3 Glucuronide [cytosol] + H+ [cytosol]

595. beta-glucuronidase reaction product export Gemfibrozil M3 (Benzoic Acid Metabolite), periplasmatic
   Gemfibrozil M3 (Benzoic Acid Metabolite) [cytosol] -> Gemfibrozil M3 (Benzoic Acid Metabolite) [periplasm]

596. Gemfibrozil M3 (Benzoic Acid Metabolite) diffusion extracellular to periplasm
   Gemfibrozil M3 (Benzoic Acid Metabolite) [extracellular space] <-> Gemfibrozil M3 (Benzoic Acid Metabolite) [periplasm]

597. M2 Glucuronide diffusion extracellular to periplasm
   M2 Glucuronide [extracellular space] <-> M2 Glucuronide [periplasm]

598. Glucuronate transport in via proton symport M2 Glucuronide, periplasmatic
   M2 Glucuronide [periplasm] + H+ [periplasm] -> M2 Glucuronide [cytosol] + H+ [cytosol]

599. beta-glucuronidase reaction product export Gemfibrozil M2 (Benzyl Alcohol Metabolite), periplasmatic
   Gemfibrozil M2 (Benzyl Alcohol Metabolite) [cytosol] -> Gemfibrozil M2 (Benzyl Alcohol Metabolite) [periplasm]

600. Gemfibrozil M2 (Benzyl Alcohol Metabolite) diffusion extracellular to periplasm
   Gemfibrozil M2 (Benzyl Alcohol Metabolite) [extracellular space] <-> Gemfibrozil M2 (Benzyl Alcohol Metabolite) [periplasm]

601. M1 Glucuronide diffusion extracellular to periplasm
   M1 Glucuronide [extracellular space] <-> M1 Glucuronide [periplasm]

602. Glucuronate transport in via proton symport M1 Glucuronide, periplasmatic
   M1 Glucuronide [periplasm] + H+ [periplasm] -> M1 Glucuronide [cytosol] + H+ [cytosol]

603. beta-glucuronidase reaction product export Gemfibrozil M1 (4-Ring Hydroxylated Metabolite), periplasmatic
   Gemfibrozil M1 (4-Ring Hydroxylated Metabolite) [cytosol] -> Gemfibrozil M1 (4-Ring Hydroxylated Metabolite) [periplasm]

604. Gemfibrozil M1 (4-Ring Hydroxylated Metabolite) diffusion extracellular to periplasm
   Gemfibrozil M1 (4-Ring Hydroxylated Metabolite) [extracellular space] <-> Gemfibrozil M1 (4-Ring Hydroxylated Metabolite) [periplasm]

605. beta-glucuronidase reaction product export Gemfibrozil, periplasmatic
   Gemfibrozil [cytosol] -> Gemfibrozil [periplasm]

606. Gemfibrozil diffusion extracellular to periplasm
   Gemfibrozil [extracellular space] <-> Gemfibrozil [periplasm]

607. Guanosine diffusion extracellular to periplasm
   Guanosine [extracellular space] <-> Guanosine [periplasm]

608. Guanosine Transport in via Proton Symport Reversible, periplasmatic
   Guanosine [periplasm] + H+ [periplasm] <-> Guanosine [cytosol] + H+ [cytosol]

609. glucuronide-thiomethyl-acetaminophen conjugate diffusion extracellular to periplasm
   glucuronide-thiomethyl-acetaminophen conjugate [extracellular space] <-> glucuronide-thiomethyl-acetaminophen conjugate [periplasm]

610. Glucuronate transport in via proton symport glucuronide-thiomethyl-acetaminophen conjugate, periplasmatic
   glucuronide-thiomethyl-acetaminophen conjugate [periplasm] + H+ [periplasm] -> glucuronide-thiomethyl-acetaminophen conjugate [cytosol] + H+ [cytosol]

611. Water diffusion extracellular to periplasm
   H2O [extracellular space] <-> H2O [periplasm]

612. H2O Transport via Diffusion, periplasmatic
   H2O [periplasm] <-> H2O [cytosol]

613. hydrogen transport, periplasmatic
   Hydrogen [cytosol] <-> Hydrogen [periplasm]

614. Hydrogen diffusion extracellular to periplasm
   Hydrogen [extracellular space] <-> Hydrogen [periplasm]

615. Hexadecanoate (n-C16:0) diffusion extracellular to periplasm
   Hexadecanoate (n-C16:0) [extracellular space] <-> Hexadecanoate (n-C16:0) [periplasm]

616. Hexadecanoate transport via proton symport, periplasmatic
   H+ [periplasm] + Hexadecanoate (n-C16:0) [periplasm] -> H+ [cytosol] + Hexadecanoate (n-C16:0) [cytosol]

617. hexanesulfonate diffusion extracellular to periplasm
   hexanesulfonate [extracellular space] <-> hexanesulfonate [periplasm]

618. hexanesulfonate transport via ABC system, periplasmatic
   ATP [cytosol] + H2O [cytosol] + hexanesulfonate [periplasm] -> ADP [cytosol] + H+ [cytosol] + hexanesulfonate [cytosol] + phosphate [cytosol]

619. Mercury (Hg+2) ABC transporter, periplasmatic
   ATP [cytosol] + H2O [cytosol] + Hg2+ [cytosol] -> ADP [cytosol] + H+ [cytosol] + Hg2+ [periplasm] + phosphate [cytosol]

620. Hg2+ diffusion extracellular to periplasm
   Hg2+ [extracellular space] <-> Hg2+ [periplasm]

621. L-histidine diffusion extracellular to periplasm
   L-histidine [extracellular space] <-> L-histidine [periplasm]

622. Transport of L-Histidine by Y+ Transporter, periplasmatic
   L-histidine [cytosol] <-> L-histidine [periplasm]

623. L-histidine transport via ABC system, periplasmatic, EC 3.6.3.21
   ATP [cytosol] + H2O [cytosol] + L-histidine [periplasm] -> ADP [cytosol] + H+ [cytosol] + L-histidine [cytosol] + phosphate [cytosol]

624. L histidine transport in via proton symport, periplasmatic
   H+ [periplasm] + L-histidine [periplasm] -> H+ [cytosol] + L-histidine [cytosol]

625. Hesperetin 3,7-Diglucuronide diffusion extracellular to periplasm
   Hesperetin 3,7-Diglucuronide [extracellular space] <-> Hesperetin 3,7-Diglucuronide [periplasm]

626. Glucuronate transport in via proton symport Hesperetin 3 7-Diglucuronide, periplasmatic
   H+ [periplasm] + Hesperetin 3,7-Diglucuronide [periplasm] -> H+ [cytosol] + Hesperetin 3,7-Diglucuronide [cytosol]

627. Hesperetin 3-O-Glucuronide 7-Sulfate diffusion extracellular to periplasm
   Hesperetin 3-O-Glucuronide 7-Sulfate [extracellular space] <-> Hesperetin 3-O-Glucuronide 7-Sulfate [periplasm]

628. Glucuronate transport in via proton symport Hesperetin 3-O-Glucuronide 7-Sulfate, periplasmatic
   H+ [periplasm] + Hesperetin 3-O-Glucuronide 7-Sulfate [periplasm] -> H+ [cytosol] + Hesperetin 3-O-Glucuronide 7-Sulfate [cytosol]

629. Hesperetin 3-O-Glucuronide (Aglycone Of Hesperidin) diffusion extracellular to periplasm
   Hesperetin 3-O-Glucuronide (Aglycone Of Hesperidin) [extracellular space] <-> Hesperetin 3-O-Glucuronide (Aglycone Of Hesperidin) [periplasm]

630. Glucuronate transport in via proton symport Hesperetin 3-O-Glucuronide (Aglycone Of Hesperidin), periplasmatic
   H+ [periplasm] + Hesperetin 3-O-Glucuronide (Aglycone Of Hesperidin) [periplasm] -> H+ [cytosol] + Hesperetin 3-O-Glucuronide (Aglycone Of Hesperidin) [cytosol]

631. beta-glucuronidase reaction product export Hesperetin 3-O-Glucuronide (Aglycone Of Hesperidin), periplasmatic
   Hesperetin 3-O-Glucuronide (Aglycone Of Hesperidin) [cytosol] -> Hesperetin 3-O-Glucuronide (Aglycone Of Hesperidin) [periplasm]

632. beta-glucuronidase reaction product export Hesperetin 3-O-Sulfate, periplasmatic
   Hesperetin 3-O-Sulfate [cytosol] -> Hesperetin 3-O-Sulfate [periplasm]

633. Hesperetin 3-O-Sulfate diffusion extracellular to periplasm
   Hesperetin 3-O-Sulfate [extracellular space] <-> Hesperetin 3-O-Sulfate [periplasm]

634. Hesperetin 7-O-Glucuronide 3-Sulfate diffusion extracellular to periplasm
   Hesperetin 7-O-Glucuronide 3-Sulfate [extracellular space] <-> Hesperetin 7-O-Glucuronide 3-Sulfate [periplasm]

635. Glucuronate transport in via proton symport Hesperetin 7-O-Glucuronide 3-Sulfate, periplasmatic
   H+ [periplasm] + Hesperetin 7-O-Glucuronide 3-Sulfate [periplasm] -> H+ [cytosol] + Hesperetin 7-O-Glucuronide 3-Sulfate [cytosol]

636. Hesperetin 7-O-Glucuronide (Aglycone Of Hesperidin) diffusion extracellular to periplasm
   Hesperetin 7-O-Glucuronide (Aglycone Of Hesperidin) [extracellular space] <-> Hesperetin 7-O-Glucuronide (Aglycone Of Hesperidin) [periplasm]

637. Glucuronate transport in via proton symport Hesperetin 7-O-Glucuronide (Aglycone Of Hesperidin), periplasmatic
   H+ [periplasm] + Hesperetin 7-O-Glucuronide (Aglycone Of Hesperidin) [periplasm] -> H+ [cytosol] + Hesperetin 7-O-Glucuronide (Aglycone Of Hesperidin) [cytosol]

638. beta-glucuronidase reaction product export Hesperetin 7-O-Glucuronide (Aglycone Of Hesperidin), periplasmatic
   Hesperetin 7-O-Glucuronide (Aglycone Of Hesperidin) [cytosol] -> Hesperetin 7-O-Glucuronide (Aglycone Of Hesperidin) [periplasm]

639. beta-glucuronidase reaction product export Hesperetin 7-O-Sulfate, periplasmatic
   Hesperetin 7-O-Sulfate [cytosol] -> Hesperetin 7-O-Sulfate [periplasm]

640. Hesperetin 7-O-Sulfate diffusion extracellular to periplasm
   Hesperetin 7-O-Sulfate [extracellular space] <-> Hesperetin 7-O-Sulfate [periplasm]

641. beta-glucuronidase reaction product export Hesperetin, periplasmatic
   Hesperetin [cytosol] -> Hesperetin [periplasm]

642. Hesperetin diffusion extracellular to periplasm
   Hesperetin [extracellular space] <-> Hesperetin [periplasm]

643. Hypoxanthine diffusion extracellular to periplasm
   Hypoxanthine [extracellular space] <-> Hypoxanthine [periplasm]

644. Hypoxanthine transport irreversible, periplasmatic
   Hypoxanthine [periplasm] -> Hypoxanthine [cytosol]

645. proton diffusion extracellular to periplasm
   H+ [extracellular space] <-> H+ [periplasm]

646. ibuprofen acyl glucuronide diffusion extracellular to periplasm
   ibuprofen acyl glucuronide [extracellular space] <-> ibuprofen acyl glucuronide [periplasm]

647. Glucuronate transport in via proton symport ibuprofen acyl glucuronide, periplasmatic
   H+ [periplasm] + ibuprofen acyl glucuronide [periplasm] -> H+ [cytosol] + ibuprofen acyl glucuronide [cytosol]

648. beta-glucuronidase reaction product export ibuprofen-S, periplasmatic
   ibuprofen-S [cytosol] -> ibuprofen-S [periplasm]

649. ibuprofen-S diffusion extracellular to periplasm
   ibuprofen-S [extracellular space] <-> ibuprofen-S [periplasm]

650. L-Idonate diffusion extracellular to periplasm
   L-Idonate [extracellular space] <-> L-Idonate [periplasm]

651. L-idonate transport via proton symport, reversible, periplasmatic, EC 3.6.3
   H+ [periplasm] + L-Idonate [periplasm] <-> H+ [cytosol] + L-Idonate [cytosol]

652. L-isoleucine diffusion extracellular to periplasm
   L-isoleucine [extracellular space] <-> L-isoleucine [periplasm]

653. L-isoleucine transport via ABC system, periplasmatic
   ATP [cytosol] + H2O [cytosol] + L-isoleucine [periplasm] -> ADP [cytosol] + H+ [cytosol] + L-isoleucine [cytosol] + phosphate [cytosol]

654. L-isoleucine reversible transport via proton symport, periplasmatic
   H+ [periplasm] + L-isoleucine [periplasm] <-> H+ [cytosol] + L-isoleucine [cytosol]

655. Indomethacin Glucuronide diffusion extracellular to periplasm
   Indomethacin Glucuronide [extracellular space] <-> Indomethacin Glucuronide [periplasm]

656. Glucuronate transport in via proton symport Indomethacin Glucuronide, periplasmatic
   H+ [periplasm] + Indomethacin Glucuronide [periplasm] -> H+ [cytosol] + Indomethacin Glucuronide [cytosol]

657. beta-glucuronidase reaction product export Indomethacin, periplasmatic
   Indomethacin [cytosol] -> Indomethacin [periplasm]

658. Indomethacin diffusion extracellular to periplasm
   Indomethacin [extracellular space] <-> Indomethacin [periplasm]

659. indole-3-acetate diffusion extracellular to periplasm
   indole-3-acetate [extracellular space] <-> indole-3-acetate [periplasm]

660. Indole-3-acetate transport in via proton symport reversible, periplasmatic
   H+ [periplasm] + indole-3-acetate [periplasm] <-> H+ [cytosol] + indole-3-acetate [cytosol]

661. Indole diffusion extracellular to periplasm
   Indole [extracellular space] <-> Indole [periplasm]

662. Indole transport via proton symport, reversible, periplasmatic
   H+ [periplasm] + Indole [periplasm] <-> H+ [cytosol] + Indole [cytosol]

663. Inosine diffusion extracellular to periplasm
   Inosine [extracellular space] <-> Inosine [periplasm]

664. Inosine Transport in via Proton Symport, Reversible, periplasmatic
   H+ [periplasm] + Inosine [periplasm] <-> H+ [cytosol] + Inosine [cytosol]

665. Indanyl Glucuronide M1 diffusion extracellular to periplasm
   Indanyl Glucuronide M1 [extracellular space] <-> Indanyl Glucuronide M1 [periplasm]

666. Glucuronate transport in via proton symport Indanyl Glucuronide M1, periplasmatic
   H+ [periplasm] + Indanyl Glucuronide M1 [periplasm] -> H+ [cytosol] + Indanyl Glucuronide M1 [cytosol]

667. beta-glucuronidase reaction product export Indinavir, periplasmatic
   Indinavir [cytosol] -> Indinavir [periplasm]

668. Indinavir diffusion extracellular to periplasm
   Indinavir [extracellular space] <-> Indinavir [periplasm]

669. Isethionic acid diffusion extracellular to periplasm
   Isethionic acid [extracellular space] <-> Isethionic acid [periplasm]

670. isethionate transport via ABC system, periplasmatic
   ATP [cytosol] + H2O [cytosol] + Isethionic acid [periplasm] -> ADP [cytosol] + H+ [cytosol] + Isethionic acid [cytosol] + phosphate [cytosol]

671. Isoniazid diffusion extracellular to periplasm
   Isoniazid [extracellular space] <-> Isoniazid [periplasm]

672. Isoniazid permease, periplasmatic
   Isoniazid [periplasm] <-> Isoniazid [cytosol]

673. Isosorbide 5-Mononitrate 2-Beta-D-Glucuronide diffusion extracellular to periplasm
   Isosorbide 5-Mononitrate 2-Beta-D-Glucuronide [extracellular space] <-> Isosorbide 5-Mononitrate 2-Beta-D-Glucuronide [periplasm]

674. Glucuronate transport in via proton symport Isosorbide 5-Mononitrate 2-Beta-D-Glucuronide, periplasmatic
   H+ [periplasm] + Isosorbide 5-Mononitrate 2-Beta-D-Glucuronide [periplasm] -> H+ [cytosol] + Isosorbide 5-Mononitrate 2-Beta-D-Glucuronide [cytosol]